iLB1025 (pwendering/respiration_modelling): Glycerophospholipid metabolism
Organism: an organism or community that the file does not name
4 reactions and 3 genes.
The model file names no subsystems; reactions are grouped by the subsystem or pathway that their identifiers have in BiGG, VMH, KEGG or MetaCyc, so a group may be only a fragment of its pathway.

1. Ethanolamine kinase, EC 2.7.1.82
   ATP + Ethanolamine → ADP + Ethanolamine phosphate + H+  (cytoplasm)
   Genes: 308785

2. CTP: phosphatidylethanolamine cytidylyltransferase, EC 2.7.7.14
   CTP + Ethanolamine phosphate + H+ → CDP-ethanolamine + Diphosphate  (cytoplasm)
   Genes: 309222

3. glycerol-3-phosphate: acyl-ACP acyltransferase (16:0), EC 2.3.1.15
   Glycerol 3-phosphate + Palmitoy-[acyl-carrier protein] (C16:0) → 1-Hexadecanoyl-sn-glycerol-3-phosphate + Acyl-carrier protein  (chloroplast)
   Genes: 311281

4. glycerol-3-phosphate: acyl-ACP acyltransferase (18:0), EC 2.3.1.15
   Glycerol 3-phosphate + Octadecanoyl-[acyl-carrier protein] (C18:0) → 1-Octadecanoyl-sn-glycerol-3-phosphate + Acyl-carrier protein  (chloroplast)
   Genes: 311281

Genes: 309222, 308785, 311281